ascorbate glutathione cycle in an organism or community that the file does not name
Subsystem of cochliobolus_maize_leaf_community (niazchebuet/mazie_CH), a genome-scale metabolic model of an organism or community that the file does not name. It holds 5 reactions and 12 genes.
The model file names no subsystems; reactions are grouped by the subsystem or pathway that their identifiers have in BiGG, VMH, KEGG or MetaCyc, so a group may be only a fragment of its pathway.

- Hydrogen Peroxide + 2 Ascorbate -> 2 Monodehydroascorbate + 2 H2O in the cytosol. L-ascorbate peroxidase, encoded by GRMZM2G014397 or GRMZM2G004211 or GRMZM2G014397 or GRMZM2G332922 or GRMZM2G014397 or GRMZM2G054300 or GRMZM2G014397 or GRMZM2G316256 or GRMZM2G014397 or GRMZM2G093346 or GRMZM2G014397 or GRMZM2G460406 or GRMZM2G014397 or GRMZM2G557799 or GRMZM2G014397 or GRMZM2G150356 or GRMZM2G014397 or apx2 or GRMZM2G014397 or GRMZM2G137839 or GRMZM2G014397 or GRMZM2G081160 or GRMZM2G004211 or GRMZM2G332922 or GRMZM2G004211 or GRMZM2G054300 or GRMZM2G004211 or GRMZM2G316256 or GRMZM2G004211 or GRMZM2G093346 or GRMZM2G004211 or GRMZM2G460406 or GRMZM2G004211 or GRMZM2G557799 or GRMZM2G004211 or GRMZM2G150356 or GRMZM2G004211 or apx2 or GRMZM2G004211 or GRMZM2G137839 or GRMZM2G004211 or GRMZM2G081160 or GRMZM2G332922 or GRMZM2G054300 or GRMZM2G332922 or GRMZM2G316256 or GRMZM2G332922 or GRMZM2G093346 or GRMZM2G332922 or GRMZM2G460406 or GRMZM2G332922 or GRMZM2G557799 or GRMZM2G332922 or GRMZM2G150356 or GRMZM2G332922 or apx2 or GRMZM2G332922 or GRMZM2G137839 or GRMZM2G332922 or GRMZM2G081160 or GRMZM2G054300 or GRMZM2G316256 or GRMZM2G054300 or GRMZM2G093346 or GRMZM2G054300 or GRMZM2G460406 or GRMZM2G054300 or GRMZM2G557799 or GRMZM2G054300 or GRMZM2G150356 or GRMZM2G054300 or apx2 or GRMZM2G054300 or GRMZM2G137839 or GRMZM2G054300 or GRMZM2G081160 or GRMZM2G316256 or GRMZM2G093346 or GRMZM2G316256 or GRMZM2G460406 or GRMZM2G316256 or GRMZM2G557799 or GRMZM2G316256 or GRMZM2G150356 or GRMZM2G316256 or apx2 or GRMZM2G316256 or GRMZM2G137839 or GRMZM2G316256 or GRMZM2G081160 or GRMZM2G093346 or GRMZM2G460406 or GRMZM2G093346 or GRMZM2G557799 or GRMZM2G093346 or GRMZM2G150356 or GRMZM2G093346 or apx2 or GRMZM2G093346 or GRMZM2G137839 or GRMZM2G093346 or GRMZM2G081160 or GRMZM2G460406 or GRMZM2G557799 or GRMZM2G460406 or GRMZM2G150356 or GRMZM2G460406 or apx2 or GRMZM2G460406 or GRMZM2G137839 or GRMZM2G460406 or GRMZM2G081160 or GRMZM2G557799 or GRMZM2G150356 or GRMZM2G557799 or apx2 or GRMZM2G557799 or GRMZM2G137839 or GRMZM2G557799 or GRMZM2G081160 or GRMZM2G150356 or apx2 or GRMZM2G150356 or GRMZM2G137839 or GRMZM2G150356 or GRMZM2G081160 or apx2 or GRMZM2G137839 or apx2 or GRMZM2G081160 or GRMZM2G137839 or GRMZM2G081160.
- Hydrogen Peroxide + 2 Ascorbate -> 2 H2O + 2 Monodehydroascorbate in the compartment p. L-ascorbate peroxidase, encoded by GRMZM2G014397 or GRMZM2G004211 or GRMZM2G014397 or GRMZM2G332922 or GRMZM2G014397 or GRMZM2G054300 or GRMZM2G014397 or GRMZM2G316256 or GRMZM2G014397 or GRMZM2G093346 or GRMZM2G014397 or GRMZM2G460406 or GRMZM2G014397 or GRMZM2G557799 or GRMZM2G014397 or GRMZM2G150356 or GRMZM2G014397 or apx2 or GRMZM2G014397 or GRMZM2G137839 or GRMZM2G014397 or GRMZM2G081160 or GRMZM2G004211 or GRMZM2G332922 or GRMZM2G004211 or GRMZM2G054300 or GRMZM2G004211 or GRMZM2G316256 or GRMZM2G004211 or GRMZM2G093346 or GRMZM2G004211 or GRMZM2G460406 or GRMZM2G004211 or GRMZM2G557799 or GRMZM2G004211 or GRMZM2G150356 or GRMZM2G004211 or apx2 or GRMZM2G004211 or GRMZM2G137839 or GRMZM2G004211 or GRMZM2G081160 or GRMZM2G332922 or GRMZM2G054300 or GRMZM2G332922 or GRMZM2G316256 or GRMZM2G332922 or GRMZM2G093346 or GRMZM2G332922 or GRMZM2G460406 or GRMZM2G332922 or GRMZM2G557799 or GRMZM2G332922 or GRMZM2G150356 or GRMZM2G332922 or apx2 or GRMZM2G332922 or GRMZM2G137839 or GRMZM2G332922 or GRMZM2G081160 or GRMZM2G054300 or GRMZM2G316256 or GRMZM2G054300 or GRMZM2G093346 or GRMZM2G054300 or GRMZM2G460406 or GRMZM2G054300 or GRMZM2G557799 or GRMZM2G054300 or GRMZM2G150356 or GRMZM2G054300 or apx2 or GRMZM2G054300 or GRMZM2G137839 or GRMZM2G054300 or GRMZM2G081160 or GRMZM2G316256 or GRMZM2G093346 or GRMZM2G316256 or GRMZM2G460406 or GRMZM2G316256 or GRMZM2G557799 or GRMZM2G316256 or GRMZM2G150356 or GRMZM2G316256 or apx2 or GRMZM2G316256 or GRMZM2G137839 or GRMZM2G316256 or GRMZM2G081160 or GRMZM2G093346 or GRMZM2G460406 or GRMZM2G093346 or GRMZM2G557799 or GRMZM2G093346 or GRMZM2G150356 or GRMZM2G093346 or apx2 or GRMZM2G093346 or GRMZM2G137839 or GRMZM2G093346 or GRMZM2G081160 or GRMZM2G460406 or GRMZM2G557799 or GRMZM2G460406 or GRMZM2G150356 or GRMZM2G460406 or apx2 or GRMZM2G460406 or GRMZM2G137839 or GRMZM2G460406 or GRMZM2G081160 or GRMZM2G557799 or GRMZM2G150356 or GRMZM2G557799 or apx2 or GRMZM2G557799 or GRMZM2G137839 or GRMZM2G557799 or GRMZM2G081160 or GRMZM2G150356 or apx2 or GRMZM2G150356 or GRMZM2G137839 or GRMZM2G150356 or GRMZM2G081160 or apx2 or GRMZM2G137839 or apx2 or GRMZM2G081160 or GRMZM2G137839 or GRMZM2G081160.
- Hydrogen Peroxide + 2 Ascorbate -> 2 H2O + 2 Monodehydroascorbate in the compartment x. L-ascorbate peroxidase, encoded by GRMZM2G014397 or GRMZM2G004211 or GRMZM2G014397 or GRMZM2G332922 or GRMZM2G014397 or GRMZM2G054300 or GRMZM2G014397 or GRMZM2G316256 or GRMZM2G014397 or GRMZM2G093346 or GRMZM2G014397 or GRMZM2G460406 or GRMZM2G014397 or GRMZM2G557799 or GRMZM2G014397 or GRMZM2G150356 or GRMZM2G014397 or apx2 or GRMZM2G014397 or GRMZM2G137839 or GRMZM2G014397 or GRMZM2G081160 or GRMZM2G004211 or GRMZM2G332922 or GRMZM2G004211 or GRMZM2G054300 or GRMZM2G004211 or GRMZM2G316256 or GRMZM2G004211 or GRMZM2G093346 or GRMZM2G004211 or GRMZM2G460406 or GRMZM2G004211 or GRMZM2G557799 or GRMZM2G004211 or GRMZM2G150356 or GRMZM2G004211 or apx2 or GRMZM2G004211 or GRMZM2G137839 or GRMZM2G004211 or GRMZM2G081160 or GRMZM2G332922 or GRMZM2G054300 or GRMZM2G332922 or GRMZM2G316256 or GRMZM2G332922 or GRMZM2G093346 or GRMZM2G332922 or GRMZM2G460406 or GRMZM2G332922 or GRMZM2G557799 or GRMZM2G332922 or GRMZM2G150356 or GRMZM2G332922 or apx2 or GRMZM2G332922 or GRMZM2G137839 or GRMZM2G332922 or GRMZM2G081160 or GRMZM2G054300 or GRMZM2G316256 or GRMZM2G054300 or GRMZM2G093346 or GRMZM2G054300 or GRMZM2G460406 or GRMZM2G054300 or GRMZM2G557799 or GRMZM2G054300 or GRMZM2G150356 or GRMZM2G054300 or apx2 or GRMZM2G054300 or GRMZM2G137839 or GRMZM2G054300 or GRMZM2G081160 or GRMZM2G316256 or GRMZM2G093346 or GRMZM2G316256 or GRMZM2G460406 or GRMZM2G316256 or GRMZM2G557799 or GRMZM2G316256 or GRMZM2G150356 or GRMZM2G316256 or apx2 or GRMZM2G316256 or GRMZM2G137839 or GRMZM2G316256 or GRMZM2G081160 or GRMZM2G093346 or GRMZM2G460406 or GRMZM2G093346 or GRMZM2G557799 or GRMZM2G093346 or GRMZM2G150356 or GRMZM2G093346 or apx2 or GRMZM2G093346 or GRMZM2G137839 or GRMZM2G093346 or GRMZM2G081160 or GRMZM2G460406 or GRMZM2G557799 or GRMZM2G460406 or GRMZM2G150356 or GRMZM2G460406 or apx2 or GRMZM2G460406 or GRMZM2G137839 or GRMZM2G460406 or GRMZM2G081160 or GRMZM2G557799 or GRMZM2G150356 or GRMZM2G557799 or apx2 or GRMZM2G557799 or GRMZM2G137839 or GRMZM2G557799 or GRMZM2G081160 or GRMZM2G150356 or apx2 or GRMZM2G150356 or GRMZM2G137839 or GRMZM2G150356 or GRMZM2G081160 or apx2 or GRMZM2G137839 or apx2 or GRMZM2G081160 or GRMZM2G137839 or GRMZM2G081160.
- Hydrogen Peroxide + 2 Ascorbate -> 2 Monodehydroascorbate + 2 H2O in the d. L-ascorbate peroxidase, encoded by GRMZM2G014397 or GRMZM2G004211 or GRMZM2G014397 or GRMZM2G332922 or GRMZM2G014397 or GRMZM2G054300 or GRMZM2G014397 or GRMZM2G316256 or GRMZM2G014397 or GRMZM2G093346 or GRMZM2G014397 or GRMZM2G460406 or GRMZM2G014397 or GRMZM2G557799 or GRMZM2G014397 or GRMZM2G150356 or GRMZM2G014397 or apx2 or GRMZM2G014397 or GRMZM2G137839 or GRMZM2G014397 or GRMZM2G081160 or GRMZM2G004211 or GRMZM2G332922 or GRMZM2G004211 or GRMZM2G054300 or GRMZM2G004211 or GRMZM2G316256 or GRMZM2G004211 or GRMZM2G093346 or GRMZM2G004211 or GRMZM2G460406 or GRMZM2G004211 or GRMZM2G557799 or GRMZM2G004211 or GRMZM2G150356 or GRMZM2G004211 or apx2 or GRMZM2G004211 or GRMZM2G137839 or GRMZM2G004211 or GRMZM2G081160 or GRMZM2G332922 or GRMZM2G054300 or GRMZM2G332922 or GRMZM2G316256 or GRMZM2G332922 or GRMZM2G093346 or GRMZM2G332922 or GRMZM2G460406 or GRMZM2G332922 or GRMZM2G557799 or GRMZM2G332922 or GRMZM2G150356 or GRMZM2G332922 or apx2 or GRMZM2G332922 or GRMZM2G137839 or GRMZM2G332922 or GRMZM2G081160 or GRMZM2G054300 or GRMZM2G316256 or GRMZM2G054300 or GRMZM2G093346 or GRMZM2G054300 or GRMZM2G460406 or GRMZM2G054300 or GRMZM2G557799 or GRMZM2G054300 or GRMZM2G150356 or GRMZM2G054300 or apx2 or GRMZM2G054300 or GRMZM2G137839 or GRMZM2G054300 or GRMZM2G081160 or GRMZM2G316256 or GRMZM2G093346 or GRMZM2G316256 or GRMZM2G460406 or GRMZM2G316256 or GRMZM2G557799 or GRMZM2G316256 or GRMZM2G150356 or GRMZM2G316256 or apx2 or GRMZM2G316256 or GRMZM2G137839 or GRMZM2G316256 or GRMZM2G081160 or GRMZM2G093346 or GRMZM2G460406 or GRMZM2G093346 or GRMZM2G557799 or GRMZM2G093346 or GRMZM2G150356 or GRMZM2G093346 or apx2 or GRMZM2G093346 or GRMZM2G137839 or GRMZM2G093346 or GRMZM2G081160 or GRMZM2G460406 or GRMZM2G557799 or GRMZM2G460406 or GRMZM2G150356 or GRMZM2G460406 or apx2 or GRMZM2G460406 or GRMZM2G137839 or GRMZM2G460406 or GRMZM2G081160 or GRMZM2G557799 or GRMZM2G150356 or GRMZM2G557799 or apx2 or GRMZM2G557799 or GRMZM2G137839 or GRMZM2G557799 or GRMZM2G081160 or GRMZM2G150356 or apx2 or GRMZM2G150356 or GRMZM2G137839 or GRMZM2G150356 or GRMZM2G081160 or apx2 or GRMZM2G137839 or apx2 or GRMZM2G081160 or GRMZM2G137839 or GRMZM2G081160.
- Hydrogen Peroxide + 2 Ascorbate -> 2 H2O + 2 Monodehydroascorbate in the q. L-ascorbate peroxidase, encoded by GRMZM2G014397 or GRMZM2G004211 or GRMZM2G014397 or GRMZM2G332922 or GRMZM2G014397 or GRMZM2G054300 or GRMZM2G014397 or GRMZM2G316256 or GRMZM2G014397 or GRMZM2G093346 or GRMZM2G014397 or GRMZM2G460406 or GRMZM2G014397 or GRMZM2G557799 or GRMZM2G014397 or GRMZM2G150356 or GRMZM2G014397 or apx2 or GRMZM2G014397 or GRMZM2G137839 or GRMZM2G014397 or GRMZM2G081160 or GRMZM2G004211 or GRMZM2G332922 or GRMZM2G004211 or GRMZM2G054300 or GRMZM2G004211 or GRMZM2G316256 or GRMZM2G004211 or GRMZM2G093346 or GRMZM2G004211 or GRMZM2G460406 or GRMZM2G004211 or GRMZM2G557799 or GRMZM2G004211 or GRMZM2G150356 or GRMZM2G004211 or apx2 or GRMZM2G004211 or GRMZM2G137839 or GRMZM2G004211 or GRMZM2G081160 or GRMZM2G332922 or GRMZM2G054300 or GRMZM2G332922 or GRMZM2G316256 or GRMZM2G332922 or GRMZM2G093346 or GRMZM2G332922 or GRMZM2G460406 or GRMZM2G332922 or GRMZM2G557799 or GRMZM2G332922 or GRMZM2G150356 or GRMZM2G332922 or apx2 or GRMZM2G332922 or GRMZM2G137839 or GRMZM2G332922 or GRMZM2G081160 or GRMZM2G054300 or GRMZM2G316256 or GRMZM2G054300 or GRMZM2G093346 or GRMZM2G054300 or GRMZM2G460406 or GRMZM2G054300 or GRMZM2G557799 or GRMZM2G054300 or GRMZM2G150356 or GRMZM2G054300 or apx2 or GRMZM2G054300 or GRMZM2G137839 or GRMZM2G054300 or GRMZM2G081160 or GRMZM2G316256 or GRMZM2G093346 or GRMZM2G316256 or GRMZM2G460406 or GRMZM2G316256 or GRMZM2G557799 or GRMZM2G316256 or GRMZM2G150356 or GRMZM2G316256 or apx2 or GRMZM2G316256 or GRMZM2G137839 or GRMZM2G316256 or GRMZM2G081160 or GRMZM2G093346 or GRMZM2G460406 or GRMZM2G093346 or GRMZM2G557799 or GRMZM2G093346 or GRMZM2G150356 or GRMZM2G093346 or apx2 or GRMZM2G093346 or GRMZM2G137839 or GRMZM2G093346 or GRMZM2G081160 or GRMZM2G460406 or GRMZM2G557799 or GRMZM2G460406 or GRMZM2G150356 or GRMZM2G460406 or apx2 or GRMZM2G460406 or GRMZM2G137839 or GRMZM2G460406 or GRMZM2G081160 or GRMZM2G557799 or GRMZM2G150356 or GRMZM2G557799 or apx2 or GRMZM2G557799 or GRMZM2G137839 or GRMZM2G557799 or GRMZM2G081160 or GRMZM2G150356 or apx2 or GRMZM2G150356 or GRMZM2G137839 or GRMZM2G150356 or GRMZM2G081160 or apx2 or GRMZM2G137839 or apx2 or GRMZM2G081160 or GRMZM2G137839 or GRMZM2G081160.

Genes: GRMZM2G014397, GRMZM2G004211, GRMZM2G332922, GRMZM2G054300, GRMZM2G316256, GRMZM2G093346, GRMZM2G460406, GRMZM2G557799, GRMZM2G150356, apx2, GRMZM2G137839, GRMZM2G081160